479117.4 (emmamglass/ProbioticsAndWomensHealth), a genome-scale metabolic model of Brevibacterium ravenspurgense: subsystems with one or two reactions
The model file names no subsystems; reactions are grouped by the subsystem or pathway that their identifiers have in BiGG, VMH, KEGG or MetaCyc, so a group may be only a fragment of its pathway.
Identifiers like bri:FDF13_09300 are KEGG genes, often of other species, which seem to stand in for this genome's matching genes.

superpathway of cytosolic glycolysis (plants), pyruvate dehydrogenase and TCA cycle
- NAD + CoA + 2-Oxoglutarate ⇌ NADH + Succinyl-CoA + CO2 in the cytosol. 2-Oxoglutarate dehydrogenase complex (EC 1.2.1.M9, 1.2.4.2, 1.8.1.4), encoded by bri:FDF13_09300 or kos:KORDIASMS9_03088 or blin:BLSMQ_1969 or cthm:CFE_2278 or blut:EW640_03730.

enterobacterial common antigen biosynthesis
- Undecaprenylphosphate + UDP-N-acetylglucosamine ⇌ Undecaprenyl diphospho N-acetyl-glucosamine + UMP in the cytosol. Udp-N-Acetyl-D-Glucosamine:Undecaprenyl-Phosphate N-Acetyl-D-Glucosamine Phosphotransferase (EC 2.7.8.33), encoded by bri:FDF13_09390 or gur:Gura_3046 or actp:B6G06_02695.

beta-alanine biosynthesis II
- ATP + CoA + Propionate → Propionyl-CoA + PPi + AMP + H+ in the cytosol. Propionate--Coa Ligase (EC 6.2.1.1, 6.2.1.17), encoded by blut:EW640_10340 or bri:FDF13_01260 or blut:EW640_09580 or aer:AERYTH_14560.

acetyl-CoA fermentation to butanoate II
- 3-Hydroxybutanoyl-CoA + NADP ⇌ Acetoacetyl-CoA + NADPH + H+ in the cytosol. (S)-3-Hydroxybutanoyl-CoA:NADP+ oxidoreductase (EC 1.1.1.157, 1.1.1.36), encoded by blut:EW640_03600 or mlu:Mlut_20300 or mick:B1A86_00010075.

pyruvate fermentation to acetate and lactate I
- NAD + CoA + Pyruvate ⇌ NADH + CO2 + Acetyl-CoA in the cytosol. Pyruvate Dehydrogenase (EC 1.2.1.-, 1.2.1.M10, 1.2.4.1), encoded by kos:KORDIASMS9_03088 or cthm:CFE_2278 or blut:EW640_09975 or bri:FDF13_04375 or bri:FDF13_10520 or blut:EW640_03730 or blut:EW640_09970.

cyanate degradation
- H2CO3 + H+ ⇌ H2O + CO2 in the cytosol. Carbonic acid hydro-lyase (EC 4.2.1.1), encoded by blut:EW640_05635 or mrm:A7982_13556 or asip:AQUSIP_11000.

Styrene degradation
- Acrylamide + H2O → Acrylate + NH3 in the cytosol. Acrylamidase (EC 3.5.1.4), encoded by vei:Veis_0353 or csph:CSPHI_08370 or lagg:B0E33_10030.

Aminobenzoate degradation
- Benzamide + H2O → Benzoate + NH3 in the cytosol. Acylamide aminohydrolase (EC 3.5.1.4), encoded by vei:Veis_0353 or csph:CSPHI_08370 or lagg:B0E33_10030.

Penicillin and cephalosporin biosynthesis
- Cephalosporin C + H2O ⇌ Deacetylcephalosporin C + Acetate + H+ in the cytosol. Cephalosporin-C acetylhdrolase (EC 3.1.1.41), encoded by paeq:R50912_13720.
- ACV + O2 → Isopenicillin N + 2 H2O in the cytosol. rxn03327 (EC 1.21.3.1), encoded by sclf:BB341_07795.

Caprolactam degradation
- 2-Oxepanone + H2O → 6-Hydroxyhexanoate + H+ in the cytosol. epsilon-Caprolactone lactonohydrolase (EC 3.1.1.-, 3.1.1.17), encoded by pmob:HG718_11230.

Taurine and hypotaurine metabolism
- Taurine + Pyruvate ⇌ Sulfoacetaldehyde + L-Alanine in the cytosol. taurine:pyruvate aminotransferase (EC 2.6.1.77), encoded by bmur:ABE28_010400.
- 2-Oxoglutarate + Taurine ⇌ Sulfoacetaldehyde + L-Glutamate in the cytosol. Taurine:2-oxoglutarate aminotransferase (EC 2.6.1.55), encoded by blut:EW640_11480.

Aminoacyl-tRNA biosynthesis
- Glu-tRNA(Gln) + H2O + ATP + L-Glutamine ⇌ Gln-tRNA(Gln) + ADP + Phosphate + L-Glutamate + H+ in the cytosol. Glu-Trna(Gln):L-Glutamine Amido-Ligase(Adp-Forming) (EC 6.3.5.7), encoded by blin:BLSMQ_0335 or blut:EW640_00325 or bri:FDF13_14270 or bri:FDF13_02825 or bly:A2T55_12380 or euz:DVS28_a3649.
- Asn-tRNA(Asn) + ADP + Phosphate + L-Glutamate + 2 H+ ⇌ Asp-tRNA(Asn) + H2O + ATP + L-Glutamine in the cytosol. Asp-tRNA(Asn):L-glutamine amido-ligase (ADP-forming) (EC 6.3.5.6), encoded by blin:BLSMQ_0335 or blut:EW640_00325 or bri:FDF13_14270 or bri:FDF13_02825 or bly:A2T55_12380 or euz:DVS28_a3649.

Cyanoamino acid metabolism
- H2O + (R)-Prunasin ⇌ Mandelonitrile + ALPHA-D-GLUCOSE in the cytosol. (R)-Prunasin beta-D-glucohydrolase (EC 3.2.1.118), encoded by mfol:DXT68_14260 or lxy:O159_27230 or noa:BKM31_32915 or now:GBF35_11770.
- (R)-Prunasin + ALPHA-D-GLUCOSE ⇌ (R)-Amygdalin + H2O in the cytosol. amygdalin beta-glucosidase (EC 3.2.1.117), encoded by mfol:DXT68_14260 or lxy:O159_27230 or noa:BKM31_32915 or now:GBF35_11770.

Phenylpropanoid biosynthesis
- beta-D-Glucosyl-2-coumarinate + H2O ⇌ beta-D-Glucose + 2-Coumarinate in the cytosol. Beta-D-Glucosyl-2-Coumarinate Glucohydrolase (EC 3.2.1.21), encoded by mfol:DXT68_14260 or lxy:O159_27230 or noa:BKM31_32915 or now:GBF35_11770.
- 5-Hydroxyferuloyl-CoA + S-Adenosyl-L-methionine ⇌ Sinapoyl-CoA + S-Adenosyl-homocysteine + H+ in the cytosol. S-Adenosyl-L-Methionine:Caffeoyl-Coa 3-O-Methyltransferase (EC 2.1.1.104), encoded by noa:BKM31_49825.

glycerol degradation V
- Glycerone + Phosphoenolpyruvate → Glycerone-phosphate + Pyruvate in the cytosol. Phosphoenolpyruvate:glycerone phosphotransferase (EC 2.7.1.121), encoded by acq:AM609_08290.

Naphthalene degradation
- (2-Naphthyl)methanol + NAD ⇌ 2-Naphthaldehyde + NADH + H+ in the cytosol. Alcohol:Nad+ Oxidoreductase (EC 1.1.1.1), encoded by mick:B1A86_00010600 or rpa:RPA2018 or bmd:BMD_3612 or rer:RER_26460.
- 1-Naphthalenemethanol + NAD ⇌ 1-Naphthaldehyde + NADH + H+ in the cytosol. 1-Hydroxymethylnaphthalene:Nad+ Oxidoreductase (EC 1.1.1.1), encoded by mick:B1A86_00010600 or rpa:RPA2018 or bmd:BMD_3612 or rer:RER_26460.

Retinol metabolism
- Retinol + NAD ⇌ Retinal + NADH + H+ in the cytosol. Retinol Dehydrogenase (EC 1.1.1.1, 1.1.1.105), encoded by mick:B1A86_00010600 or rpa:RPA2018 or bmd:BMD_3612 or rer:RER_26460.

Biosynthesis of ansamycins
- ribose-5-phosphate + Aminofructose 6-phosphate ⇌ Iminoerythrose 4-phosphate + Sedoheptulose7-phosphate in the cytosol. 1-deoxy-1-imino-D-erythrose 4-phosphate synthase (EC 2.2.1.1), encoded by blut:EW640_03120 or soo:FBF35_05465.

Carbon fixation in photosynthetic organisms
- D-fructose-6-phosphate + Glyceraldehyde3-phosphate ⇌ D-Xylulose5-phosphate + D-Erythrose4-phosphate in the cytosol. Transketolase, Putative (EC 2.2.1.1), encoded by blut:EW640_03120 or soo:FBF35_05465.
- Glycerone-phosphate + D-Erythrose4-phosphate ⇌ Sedoheptulose 1,7-bisphosphate in the cytosol. Sedoheptulose 1,7-Bisphosphate D-Glyceraldehyde-3-Phosphate-Lyase (EC 4.1.2.-, 4.1.2.13), encoded by pacd:EGX94_04900.

N-Glycan biosynthesis
- Dolichyl phosphate + H+ + GDP-mannose ⇌ Dolichyl phosphate D-mannose + GDP in the cytosol. GDPmannose:dolichyl-phosphate O-beta-D-mannosyltransferase (EC 2.4.1.83), encoded by bri:FDF13_11050 or plh:VT85_22750 or nph:NP_4658A.

Sphingolipid metabolism
- Sulfatide + H2O ⇌ Sulfate + Cerebroside + H+ in the cytosol. Sulfatide sulfohydrolase (EC 3.1.6.1, 3.1.6.8), encoded by vir:X953_15095.
- Ceramide + H2O ⇌ Sphingoid + Fatty acid in the cytosol. N-Acylsphingosine amidohydrolase (EC 3.5.1.23), encoded by nfr:ERS450000_03561.

Butirosin and neomycin biosynthesis
- NAD + FMNH2 ⇌ NADH + FMN + H+ in the cytosol. FMNH2:NAD+ oxidoreductase (EC 1.5.1.-, 1.5.1.29, 1.5.1.39), encoded by sdv:BN159_6232.
- NADPH + FMN + H+ ⇌ NADP + FMNH2 in the cytosol. FMN reductase (EC 1.5.1.-, 1.5.1.29, 1.5.1.38), encoded by bly:A2T55_12340 or leu:Leucomu_01400.

D-Alanine metabolism
- L-Alanine ⇌ D-Alanine in the cytosol. ALAR (EC 5.1.1.1), encoded by bri:FDF13_07080.
- ATP + 2 D-Alanine → ADP + Phosphate + H+ + Ala-Ala in the cytosol. ALAALAr (EC 6.3.2.4), encoded by bly:A2T55_12025.

Carbon fixation pathways in prokaryotes
- NADP + Propionyl-CoA ⇌ Acrylyl-CoA + NADPH + H+ in the cytosol. Propanoyl-Coa:Nadp+ 2-Oxidoreductase, Nucleus (EC 1.3.1.-, 1.3.1.84), encoded by niy:FQ775_13560.

unsaturated, even numbered fatty acid beta-oxidation
- 3-Hydroxybutanoyl-CoA ⇌ H2O + Crotonyl-CoA in the cytosol. Atech2 (EC 4.2.1.119, 4.2.1.17, 4.2.1.55), encoded by dex:HWD60_13890 or blut:EW640_06510 or blut:EW640_06515 or ncu:F0U83_08815 or sagu:CDO87_23330.

superpathway of seleno-compound metabolism
- O-Acetyl-L-serine + Selenide ⇌ Selenocysteine + Acetate in the cytosol. O3-Acetyl-L-serine acetate-lyase (adding hydrogen sulfide) (EC 2.5.1.47), encoded by pfla:Pflav_073950 or bly:A2T55_12355.

Ascorbate and aldarate metabolism
- Glucurone + 2 H2O + NAD ⇌ D-Glucarate + NADH + 3 H+ in the cytosol. D-Glucuronolactone:NAD+ oxidoreductase (EC 1.2.1.3), encoded by bly:A2T55_14780 or bri:FDF13_00900.

Geraniol degradation
- (2E)-5-Methylhexa-2,4-dienoyl-CoA + H2O ⇌ 3-Hydroxy-5-methylhex-4-enoyl-CoA in the cytosol. 3-hydroxy-5-methylhex-4-enoyl-CoA hydro-lyase (EC 4.2.1.-, 4.2.1.17), encoded by aul:DCC27_008385 or blut:EW640_06510 or blut:EW640_06515 or ncu:F0U83_08815 or sagu:CDO87_23330.
- 3-Hydroxy-5-methylhex-4-enoyl-CoA + NAD ⇌ 5-Methyl-3-oxo-4-hexenoyl-CoA + NADH + H+ in the cytosol. 3-hydroxy-5-methylhex-4-enoyl-CoA:NAD+ oxidoreductase (EC 1.1.1.35), encoded by aul:DCC27_008385.

Fluorobenzoate degradation
- 5-Fluoromuconolactone + H2O ⇌ F- + 2 H+ + Maleylacetate in the cytosol. 5-fluoromuconolactone lactonohydrolase (EC 3.1.1.45), encoded by cmi:CMM_2922.
- 4-Fluoromuconolactone + H2O ⇌ 2 H+ + F- + Maleylacetate in the cytosol. 4-fluoromuconolactone lactonohydrolase (EC 3.1.1.45), encoded by cmi:CMM_2922.

Toluene degradation
- 2-Chloro-5-methyl-cis-dienelactone + H2O ⇌ 2-Chloro-5-methylmaleylacetate + H+ in the cytosol. Dienelactone Hydrolase (EC 3.1.1.45), encoded by cmi:CMM_2922.
- 3-Chloro-2-methylmaleylacetate + H+ → 3-Chloro-2-methyldienelactone + H2O in the cytosol. Dienelactone Hydrolase (EC 3.1.1.45), encoded by cmi:CMM_2922.

citrate lyase activation
- ATP + Dephospho-CoA ⇌ 2'-(5''-triphosphoribosyl)-3'-dephospho-CoA + Adenine in the cytosol. Atp:3'-Dephospho-Coa 5-Triphosphoribosyltransferase (EC 2.4.2.52, 2.7.8.25), encoded by auh:AWM75_07060.

Phosphonate and phosphinate metabolism
- Fosfonet + H2O → Phosphate + Acetate + H+ in the cytosol. Phosphonoacetate phosphonohydrolase (EC 3.11.1.2), encoded by kbs:EPA93_07555.

molybdenum cofactor biosynthesis
- Molybdate + 5'-O-{[({[(5aR,8R,9aR)-2-amino-4-oxo-6-sulfanyl-7-sulfido-3,5,5a,8,9a,10-hexahydro-4H-pyrano[3,2-g]pteridin-8-yl]methoxy}phosphinato)oxy]phosphinato}adenosine + H+ ⇌ Mo-molybdopterin + H2O + AMP in the cytosol. Adenylyl-Molybdopterin:Molybdate Molybdate Transferase (Amp-Forming) (EC 2.10.1.1), encoded by iva:Isova_2221 or lxl:KDY119_02433 or aai:AARI_04680.

Inositol phosphate metabolism
- Inositol 1-phosphate + H2O → L-Inositol + Phosphate in the cytosol. 1D-myo-Inositol 1-phosphate phosphohydrolase (EC 3.1.3.25), encoded by orz:FNH13_15735.
- Inositol 4-phosphate + H2O → Phosphate + L-Inositol in the cytosol. 1D-myo-Inositol 4-phosphate phosphohydrolase (EC 3.1.3.25), encoded by orz:FNH13_15735.

Lipopolysaccharide biosynthesis
- UDP-2,3-bis(3-hydroxytetradecanoyl)glucosamine + Lipid X ⇌ Lipid A disaccharide + UDP in the cytosol. Udp-2,3-Bis(3-Hydroxytetradecanoyl)Glucosamine:2,3-Bis-(3-Hydroxytetradecanoyl)-Alpha-D-Glucosaminyl-1-Phosphate 2,3-Bis(3-Hydroxytetradecanoyl)-Glucosaminyltransferase (EC 2.4.1.182), encoded by bacc:BRDCF_p905.

methanol oxidation to carbon dioxide
- (1S,2R,3R,4S,5S,6R)-2,3,4,5,6-pentahydroxycyclohexyl 2-{[N-acetyl-S-(hydroxymethyl)-L-cysteinyl]amino}-2-deoxy-alpha-D-glucopyranoside + NAD ⇌ S-Formylmycothiol + NADH + H+ in the cytosol. S-(Hydroxymethyl)Mycothiol:Nad+ Oxidoreductase (EC 1.1.1.306), encoded by bfa:Bfae_21860 or blut:EW640_08040.

base-degraded thiamine salvage
- NH3 + Toxopyrimidine → (4-amino-2-methylpyrimidin-5-yl)methanaminium + H2O + H+ in the cytosol. 4-amino-5-aminomethyl-2-methylpyrimidine aminohydrolase (EC 3.5.99.2), encoded by bri:FDF13_03570 or bly:A2T55_13435.

sulfide oxidation III (persulfide dioxygenase)
- S-Sulfanylglutathione + H2O + O2 → GSH + H+ + Sulfite in the cytosol. S-sulfanylglutathione:oxygen oxidoreductase (EC 1.13.11.18), encoded by halc:EY643_17900.

Primary bile acid biosynthesis
- (25R)-3alpha,7alpha-Dihydroxy-5beta-cholestanoyl-CoA ⇌ (25S)-3alpha,7alpha-Dihydroxy-5beta-cholestanoyl-CoA in the cytosol. 3alpha,7alpha-dihydroxy-5beta-cholestanoyl-CoA 25-epimerase (EC 5.1.99.4), encoded by req:REQ_39400.
- (25R)-3alpha,7alpha,12alpha-Trihydroxy-5beta-cholestan-26-oyl-CoA ⇌ (25S)-3alpha,7alpha,12alpha-Trihydroxy-5beta-cholestan-26-oyl-CoA in the cytosol. 3alpha,7alpha,12alpha-trihydroxy-5beta-cholestan-26-oyl-CoA25-epimerase (EC 5.1.99.4), encoded by req:REQ_39400.

4-hydroxyphenylacetate degradation
- 4-Hydroxy-2-ketopimelate ⇌ Pyruvate + 4-Oxobutanoate in the cytosol. 4-Hydroxy-2-Oxo-Heptandioate Succinate Semialdehyde-Lyase (Pyruvate-Forming) (EC 4.1.2.-, 4.1.2.52), encoded by blut:EW640_09845.

capsaicin biosynthesis
- Isobutyryl-CoA + 3 H2O + H+ + 2 Malonyl-acyl-carrierprotein- ⇌ (E)-8-methyl-6-nonenoate + 4 O2 + CoA + 2 ACP in the cytosol. RXN-8926, no gene assigned.
- 9 NADPH + 8 H+ + Isobutyryl-CoA + 2 Malonyl-acyl-carrierprotein- ⇌ 5 H2O + 9 NADP + CoA + 2 ACP + (E)-8-methyl-6-nonenoate in the cytosol. rxn41088_c, no gene assigned.

L-lysine degradation XI (mammalian)
- Allysine + NAD(P)+ + H2O ⇌ NADH-P-OR-NOP + 2 H+ + L-2-Aminoadipate in the cytosol. L-Alpha-Aminoadipate Delta-Semialdehyde:Nad+ Oxidoreductase (EC 1.2.1.31), no gene assigned.

L-leucine degradation I
- NAD + CoA + 4MOP ⇌ Isovaleryl-CoA + NADH + CO2 in the cytosol. 4-Methyl-2-Oxopentanoate:Nad+ Oxidoreductase (Coa-Mehtylpropanoylating) (EC 1.2.1.25), no gene assigned.

Tropane, piperidine and pyridine alkaloid biosynthesis
- H2O + NAD + L-Lysine ⇌ Allysine + NADH + NH3 + H+ in the cytosol. L-Lysine:NAD+ 6-oxidoreductase (deaminating) (EC 1.4.1.18), no gene assigned.

4-aminophenol degradation
- p-Aminophenol + H2O + H+ ⇌ NH3 + Quinol in the cytosol. benzene-1,4-diol synthase (EC 3.5.4.-), no gene assigned.

iron reduction and absorption
- 2 Fe2+ [extracellular] ⇌ 2 Fe2+ [cytosol]. RXN-9458.ce, no gene assigned.

Monoterpenoid biosynthesis
- H2O + Geranyldiphosphate ⇌ Fenchyl alcohol + PPi + H+ in the cytosol. Geranyl-Diphosphate Diphosphate-Lyase [Cyclizing, (-)-Endo-Fenchol-Forming] (EC 4.2.3.10), no gene assigned.

nitrate reduction I (denitrification)
- Nitrite [extracellular] + Nitrate [extracellular] ⇌ Nitrate [cytosol] + Nitrite [cytosol]. nitrate transport in via nitrite antiport, no gene assigned.

mevalonate pathway II (archaea)
- H+ + 5-phosphomevalonate → Isopentenyl phosphate + H2O + CO2 in the cytosol. phosphomevalonate decarboxylase, no gene assigned.

poly(ribitol phosphate) wall teichoic acid biosynthesis I (B. subtilis)
- Undecaprenyl diphospho N-acetyl-glucosamine + UDP-N-acetyl-D-mannosamine ⇌ N-Acetyl-beta-D-mannosaminyl-1,4-N-acetyl-D- glucosaminyldiphosphoundecaprenol + UDP in the cytosol. Udp-N-Acetyl-D-Mannosamine:N-Acetyl-Beta-D-Glucosaminyldiphosphoundecaprenol Beta-1,4-N-Acetylmannosaminyltransferase (EC 2.4.1.187), no gene assigned.

L-lysine biosynthesis I
- Pyruvate + L-Aspartate4-semialdehyde → Dihydrodipicolinate + 2 H2O + H+ in the cytosol. L-Aspartate-4-Semialdehyde Hydro-Lyase (Adding Pyruvate And Cyclizing) (EC 4.2.1.52), no gene assigned.

Bisphenol degradation
- H2O + 4-Hydroxyphenylacetate ⇌ Acetate + Quinol in the cytosol. aryl-ester hydrolase (EC 3.1.1.-, 3.1.1.2), no gene assigned.

hydrogen production I
- 2 Oxidized-ferredoxins + NAD + 2 H2 ⇌ 2 Reduced-ferredoxins + NADH + 3 H+ in the cytosol. bifurcating [FeFe] hydrogenase (EC 1.12.1.4), no gene assigned.

pyoverdine I biosynthesis
- 2 N5-formyl-N5-hydroxy-L-ornithine + 11 ATP + L-Glutamate + L-Lysine + L-Arginine + 2 L-Serine + L-Tyrosine + 2 L-Threonine + L-2,4-Diaminobutyrate ⇌ ferribactin + H2O + 11 PPi + 11 AMP + 22 H+ in the cytosol. rxn42091_c, no gene assigned.
- 2 N5-formyl-N5-hydroxy-L-ornithine + L-Glutamate + L-Lysine + L-Arginine + 2 L-Serine + L-Tyrosine + 2 L-Threonine + L-2,4-Diaminobutyrate ⇌ ferribactin + 12 H2O in the cytosol. RXN-11126, no gene assigned.

archaetidylserine and archaetidylethanolamine biosynthesis
- (2S)-2,3-bis{[(3R,7R,11R)-3,7,11,15-tetramethylhexadecyl]oxy}propyl phosphate + 16 Oxidized-ferredoxins ⇌ 2,3-Bis-O-(geranylgeranyl)glycerol 1-phosphate + 16 H+ + 16 Reduced-ferredoxins in the cytosol. rxn45744_c, no gene assigned.
- 8 NAD(P)+ + (2S)-2,3-bis{[(3R,7R,11R)-3,7,11,15-tetramethylhexadecyl]oxy}propyl phosphate ⇌ 8 H+ + 2,3-Bis-O-(geranylgeranyl)glycerol 1-phosphate + 8 NADH-P-OR-NOP in the cytosol. rxn46348_c (EC 1.3.1.101), no gene assigned.